Path2Models BMID000000141168: Reactions with no subsystem (part 4 of 4)
Organism: Acidithiobacillus caldus (strain SM-1)
576 reactions and 431 genes.

- H2O + protein polypeptide chain ⇌ a peptide in the intracellular. MNXR61807_i (EC 3.4.24.-, 3.4.24.55, 3.4.24.76, 3.4.24.77), encoded by MetaCyc_GJBS_1465_MONOMER.
- oligopeptide ⇌ a peptide in the intracellular. MNXR61783_i (EC 3.4.21.83, 3.4.24.16, 3.4.24.70), encoded by MetaCyc_GJBS_1465_MONOMER.
- H2O + a protein with N-terminal methionine ⇌ L-methionine zwitterion + a peptide in the intracellular. MNXR61744_i (EC 3.4.11.18), encoded by MetaCyc_GJBS_1717_MONOMER.
- thioredoxin + a protein-L-methionine-(R)-S-oxide ⇌ thioredoxin disulfide + H2O + L-methionine zwitterion in the intracellular. MNXR61474_i (EC 1.8.4.12), encoded by MetaCyc_GJBS_254_MONOMER or MetaCyc_GJBS_255_MONOMER.
- H(+) + a peptidoglycan dimer (meso-diaminopimelate containing) + Undecaprenyl diphosphate ⇌ 2 N-acetylmuramoyl-L-alanyl-D-glutamyl-meso-2,6-diaminopimelyl-D-alanyl-D-alanine-diphosphoundecaprenyl-N-acetylglucosamine in the intracellular. MNXR63920_i (EC 2.4.1.129), encoded by MetaCyc_GJBS_455_MONOMER.
- 2 Fe(2+) + 2 dioxygen ⇌ 2 Fe(3+) + 2 superoxide in the intracellular. MNXR22215_i, no gene assigned.
- 2 H(+) + 2 superoxide ⇌ hydrogen peroxide + dioxygen in the intracellular. superoxide:superoxide oxidoreductase (EC 1.15.1.1), encoded by MetaCyc_GJBS_1026_MONOMER.
- 5,6,7,8-tetrahydrobiopterin + dioxygen + L-phenylalanine ⇌ 4a-hydroxytetrahydrobiopterin + L-tyrosine zwitterion in the intracellular. L-phenylalanine,tetrahydrobiopterin:oxygen oxidoreductase(4-hydroxylating) (EC 1.14.16.1), no gene assigned.
- 2-iminoacetate + C15815 + L-tyrosine zwitterion ⇌ 4-methyl-5-(2-phosphonatooxyethyl)thiazole(2-) in the intracellular. R07465, encoded by ATC_RS08345.
- 4-methyl-5-(2-phosphonatooxyethyl)thiazole(2-) ⇌ C15815 + 1-deoxy-D-xylulose 5-phosphate(2-) + L-tyrosine zwitterion in the intracellular. R07464, encoded by ATC_RS08345.
- 1-methylthio-xylulose 5-phosphate: C6H11O7PS + 2 H(+) ⇌ 1-deoxy-D-xylulose 5-phosphate(2-) + methanethiol in the intracellular. RXN-14007, no gene assigned.
- H(+) + 2-iminoacetate + hydrogen peroxide ⇌ glycine + dioxygen in the intracellular. MNXR22261_i (EC 1.4.3.19), encoded by MetaCyc_GJBS_1320_MONOMER.
- 2-amino-3-hydroxybutanoic acid ⇌ glycine + acetaldehyde in the intracellular. MNXR63891_i (EC 4.1.2.5), encoded by MetaCyc_GJBS_586_MONOMER.
- H2O + dioxygen + monoamine ⇌ hydrogen peroxide + aldehyde + an alkylamine in the intracellular. MNXR63782_i (EC 1.4.3.4), encoded by MetaCyc_GJBS_2553_MONOMER.
- H2O + dioxygen + 5-MeOT ⇌ NH4(+) + hydrogen peroxide + 5-methoxyindoleacetaldehyde in the intracellular. MNXR62280_i (EC 1.4.3.4), encoded by MetaCyc_GJBS_2553_MONOMER.
- 7 H(+) + nitrite + 6 a reduced c-type cytochrome ⇌ NH4(+) + 2 H2O + 6 ferricytochrome c in the intracellular. MNXR61471_i (EC 1.7.2.2), no gene assigned.
- 3 H(+) + NH4(+) + 2 reduced ferredoxin + 2-oxoglutarate ⇌ 2 oxidized ferredoxin + H2O + L-glutamate in the intracellular. L-glutamate:ferredoxin oxidoreductase (deaminating) (EC 1.4.7.1), encoded by MetaCyc_GJBS_964_MONOMER.
- H(+) + MoO2-molybdopterin cofactor + GTP ⇌ diphosphate(3-) + Mo(VI)-molybdopterin guanine dinucleotide in the intracellular. MNXR63860_i (EC 2.7.7.77), encoded by MetaCyc_GJBS_2212_MONOMER or MetaCyc_GJBS_2213_MONOMER.
- CoA + O-succinyl-L-homoserinate(1-) ⇌ L-homoserine zwitterion + succinyl-CoA in the intracellular. MNXR61980_i (EC 2.3.1.46), no gene assigned.
- CoA + acetoacetyl-CoA ⇌ 2 acetyl-CoA(4-) in the intracellular. MNXR61851_i (EC 2.3.1.9), no gene assigned.
- H2O + GTP ⇌ H(+) + formate + 7,8-dihydroneopterin 3'-triphosphate(4-) in the intracellular. GTP 7,8-8,9-dihydrolase (EC 3.5.4.16), encoded by MetaCyc_GJBS_2188_MONOMER.
- H2O + formyl-L-methionyl peptide ⇌ H(+) + formate + methionyl peptide in the intracellular. Formyl-L-methionyl peptide amidohydrolase (EC 3.5.1.88), encoded by MetaCyc_GJBS_14_MONOMER or MetaCyc_GJBS_2463_MONOMER.
- H(+) + N(2)-formyl-N(1)-(5-phospho-D-ribosyl)glycinamide(2-) + ADP + phosphate ⇌ ATP + formate + N(1)-(5-phospho-D-ribosyl)glycinamide(1-) in the intracellular. glycinamide ribonucleotide transformylase (EC 2.1.2.-), encoded by MetaCyc_GJBS_969_MONOMER or MetaCyc_GJBS_1023_MONOMER.
- H2O + 4-deoxy-4-formamido-α-L-arabinopyranosyl ditrans,octacis-undecaprenyl phosphate ⇌ 4-amino-4-deoxy-alpha-L-arabinopyranosyl ditrans,octacis-undecaprenyl phosphate + formate in the intracellular. MNXR37985_i, no gene assigned.
- 2 4-amino-4-deoxy-alpha-L-arabinopyranosyl ditrans,octacis-undecaprenyl phosphate + Kdo2-lipid A(6-) ⇌ (beta-L-Ara4N)2-(KDO)2-lipid A(2-) + 2 ditrans,octacis-undecaprenyl phosphate in the intracellular. MNXR63857_i (EC 2.4.2.43), encoded by MetaCyc_GJBS_1680_MONOMER.
- UDP + 4-deoxy-4-formamido-α-L-arabinopyranosyl ditrans,octacis-undecaprenyl phosphate ⇌ UDP-4-deoxy-4-formamido-beta-L-arabinose + ditrans,octacis-undecaprenyl phosphate in the intracellular. MNXR63867_i (EC 2.7.8.30), encoded by MetaCyc_GJBS_2687_MONOMER.
- 2 a biotinylated [BCCP monomer] ⇌ a biotinylated [BCCP dimer] in the intracellular. MNXR22800_i, no gene assigned.
- glycerone phosphate + an electron-transfer-related quinol ⇌ an electron-transfer-related quinone + sn-glycerol 3-phosphate(2-) in the intracellular. MNXR49865_i (EC 1.1.5.3), encoded by MetaCyc_GJBS_886_MONOMER.
- an electron-transfer-related quinone + hydrogen sulfide ⇌ intracellular S0 + an electron-transfer-related quinol in the intracellular. MNXR49357_i (EC 1.8.5.4), encoded by MetaCyc_GJBS_1461_MONOMER or MetaCyc_GJBS_1730_MONOMER.
- pyruvate + an electron-transfer-related quinol ⇌ an electron-transfer-related quinone + (R)-lactate in the intracellular. MNXR49244_i (EC 1.1.5.-), no gene assigned.
- Ubiquinone-8 + sn-glycerol 3-phosphate(2-) ⇌ ubiquinol-8 + glycerone phosphate in the intracellular. MNXR55516_i (EC 1.1.5.3, 1.1.99.5), encoded by MetaCyc_GJBS_886_MONOMER.
- sn-glycerol 1-phosphate(2-) + a diacylglycerol prolipoprotein ⇌ a prolipoprotein + sn-glycerol 3-phosphate(2-) in the intracellular. MNXR63856_i, encoded by MetaCyc_GJBS_818_MONOMER.
- a prolipoprotein + H2O ⇌ a cleaved lipoprotein signal peptide + lipoprotein in the intracellular. MNXR61799_i (EC 3.4.23.36), encoded by MetaCyc_GJBS_2912_MONOMER.
- (5-hydroxyindol-3-yl)acetaldehyde + L-cysteine zwitterion ⇌ 5-hydroxyindole thiazolidine carboxylate + H2O in the intracellular. MNXR21031_i, no gene assigned.
- O-phosphonato-L-homoserine(2-) + L-cysteine zwitterion ⇌ L-cystathionine dizwitterion + phosphate in the intracellular. MNXR20243_i (EC 2.5.1.-), encoded by MetaCyc_GJBS_3001_MONOMER.
- H(+) + sucrose + ribonucleoside diphosphate ⇌ keto-D-fructose + a nucleoside diphosphate-glucose in the intracellular. MNXR37671_i (EC 2.4.1.13), encoded by MetaCyc_GJBS_1752_MONOMER.
- H(+) + ADP + beta-D-fructofuranose 6-phosphate(2-) ⇌ keto-D-fructose + ATP in the intracellular. MNXR37417_i (EC 2.7.1.4), encoded by MetaCyc_GJBS_1754_MONOMER.
- isocitrate(3-) ⇌ citrate in the intracellular. citrate hydroxymutase (EC 4.2.1.3), encoded by ATC_RS12195.
- (2S)-2-isopropylmalate(2-) ⇌ (2R,3S)-3-isopropylmalate(2-) in the intracellular. 3-isopropylmalate dehydratase (EC 4.2.1.33), encoded by leuC or leuD or MetaCyc_GJBS_651_MONOMER or MetaCyc_GJBS_653_MONOMER.
- an epoxyqueuosine34 in tRNA ⇌ queuosine at position 34 of a tRNA in the intracellular. MNXR49556_i, no gene assigned.
- H(+) + UDP-N-acetylmuramoyl-L-alanyl-D-gamma-glutamyl-meso-2,6-diaminoheptanedioate(4-) + ADP + phosphate ⇌ ATP + UDP-N-acetyl-alpha-D-muramate + L-Ala-D-Glu-meso-A2pm in the intracellular. MNXR56026_i (EC 6.3.2.-), encoded by MetaCyc_GJBS_1701_MONOMER.
- H2O + 1,6-anhydro-N-acetyl-beta-muramate + ATP ⇌ H(+) + N-acetyl-beta-muramate 6-phosphate + ADP in the intracellular. ATP:1,6-anhydro-N-acetylmuramate 6-phosphotransferase (EC 2.7.1.170), encoded by MetaCyc_GJBS_2907_MONOMER.
- single-stranded DNA ⇌ a short RNA Segment in the intracellular. MNXR63873_i (EC 2.7.7.-), encoded by MetaCyc_GJBS_1299_MONOMER or MetaCyc_GJBS_2298_MONOMER.
- peptidylproline (ω = 180) ⇌ peptidylproline (ω = 0) in the intracellular. MNXR49336_i (EC 5.2.1.8), encoded by MetaCyc_GJBS_363_MONOMER or MetaCyc_GJBS_1429_MONOMER or MetaCyc_GJBS_2485_MONOMER or MetaCyc_GJBS_2717_MONOMER or MetaCyc_GJBS_2906_MONOMER.
- H2O + 1D-myo-inositol (2) monophosphate ⇌ myo-inositol + phosphate in the intracellular. MNXR63326_i, no gene assigned.
- H2O + 1D-myo-inositol 6-phosphate(2-) ⇌ myo-inositol + phosphate in the intracellular. MNXR58022_i (EC 3.1.3.25), encoded by MetaCyc_GJBS_69_MONOMER.
- myo-inositol + phosphate ⇌ 1D-myo-inositol (5)-monophosphate + H2O in the intracellular. MNXR62244_i (EC 3.1.3.25), encoded by MetaCyc_GJBS_69_MONOMER.
- H2O + myo-inositol monophosphate ⇌ myo-inositol + phosphate in the intracellular. MNXR37344_i (EC 3.1.3.25), encoded by MetaCyc_GJBS_69_MONOMER.
- (6R)-5,10-methenyltetrahydrofolate + ADP + phosphate ⇌ (6S)-5-formyltetrahydrofolate(2-) + ATP in the intracellular. MNXR2316_i (EC 6.3.3.2), encoded by MetaCyc_GJBS_713_MONOMER.
- ATP + double-stranded DNA ⇌ a negatively supercoiled DNA + ADP + phosphate in the intracellular. MNXR61838_i (EC 5.99.1.3), encoded by MetaCyc_GJBS_3073_MONOMER or MetaCyc_GJBS_4_MONOMER or MetaCyc_GJBS_1408_MONOMER.
- a negatively supercoiled DNA ⇌ a relaxed DNA in the intracellular. MNXR20040_i (EC 5.99.1.2), encoded by MetaCyc_GJBS_10_MONOMER or MetaCyc_GJBS_169_MONOMER or MetaCyc_GJBS_1276_MONOMER.
- H2O + Asn-tRNA(Asn) ⇌ 2 H(+) + L-asparagine zwitterion + tRNA(Asn) in the intracellular. MNXR62606_i (EC 3.1.1.29), encoded by MetaCyc_GJBS_708_MONOMER.
- H(+) + 2,4-dinitrophenyl-S-glutathione + Cl(-) ⇌ 1-chloro-2,4-dinitrobenzene + glutathione in the intracellular. MNXR61974_i (EC 2.5.1.18), encoded by MetaCyc_GJBS_1959_MONOMER or MetaCyc_GJBS_2722_MONOMER or MetaCyc_GJBS_2903_MONOMER.
- 2 glutathione + an oxidized glutaredoxin ⇌ glutathione disulfide(2-) + a reduced glutaredoxin in the intracellular. MNXR20655_i (EC 1.8.4.-), no gene assigned.
- glutathione + 4-hydroxynon-2-enal ⇌ 4-hydroxy-2-nonenal-glutathione conjugate in the intracellular. MNXR63158_i (EC 2.5.1.18), encoded by MetaCyc_GJBS_1959_MONOMER or MetaCyc_GJBS_2722_MONOMER or MetaCyc_GJBS_2903_MONOMER.
- glutathione + RX ⇌ HX + a glutathione-toxin conjugate in the intracellular. MNXR20437_i (EC 2.5.1.18), encoded by MetaCyc_GJBS_1959_MONOMER or MetaCyc_GJBS_2722_MONOMER or MetaCyc_GJBS_2903_MONOMER.
- hypoglycin A + glutathione ⇌ hypoglycin B + L-cysteinylglycine in the intracellular. MNXR23659_i (EC 2.3.2.2), encoded by MetaCyc_GJBS_2963_MONOMER.
- H2O + N-substituted aminoacyl-tRNA ⇌ an N-substituted amino acid + polynucleotide in the intracellular. MNXR61873_i (EC 3.1.1.29), encoded by MetaCyc_GJBS_708_MONOMER.
- polynucleotide ⇌ tRNA containing 5,6-dihydrouridine in the intracellular. MNXR63853_i, encoded by MetaCyc_GJBS_938_MONOMER.
- Leu-tRNA(Leu) + protein polypeptide chain ⇌ L-leucyl-protein + polynucleotide in the intracellular. L-Leucyl-tRNA:protein leucyltransferase (EC 2.3.2.6), encoded by MetaCyc_GJBS_2668_MONOMER.
- H(+) + 3-isopropenyl-6-oxoheptanoate ⇌ 7-hydroxy-4-isopropenyl-7-methyloxepan-2-one in the intracellular. MNXR24096_i (EC 1.14.13.105), no gene assigned.
- (S)-4,5-dihydroxypentane-2,3-dione ⇌ (2S,4S)-2-methyl-2,4-dihydroxydihydrofuran-3-one in the intracellular. MNXR20792_i, no gene assigned.
- H2O + (2S,4S)-2-methyl-2,4-dihydroxydihydrofuran-3-one ⇌ (2S,4S)-2-methyl-2,3,3,4-tetrahydroxytetrahydrofuran in the intracellular. MNXR20794_i, no gene assigned.
- 2-acylglycerol ⇌ a monoacylglycerol in the intracellular. MNXR63184_i, no gene assigned.
- (S)-4,5-dihydroxypentane-2,3-dione ⇌ (2R,4S)-2-methyl-2,4-dihydroxydihydrofuran-3-one in the intracellular. MNXR62124_i, no gene assigned.
- H2O + (2R,4S)-2-methyl-2,4-dihydroxydihydrofuran-3-one ⇌ (2R,4S)-2-methyltetrahydrofuran-2,3,3,4-tetrol in the intracellular. MNXR62125_i, no gene assigned.
- a tRNA pseudouridine32 ⇌ a tRNA uridine32 in the intracellular. MNXR9193_i (EC 5.4.99.28), encoded by MetaCyc_GJBS_2470_MONOMER.
- a 23S rRNA pseudouridine2457 ⇌ a 23S rRNA uridine2457 in the intracellular. MNXR9197_i (EC 5.4.99.20), encoded by MetaCyc_GJBS_2470_MONOMER.
- a pseudouridine2605 in 23S rRNA ⇌ a 23S rRNA uridine2605 in the intracellular. MNXR9199_i (EC 5.4.99.22), encoded by MetaCyc_GJBS_2470_MONOMER.
- a 23S rRNA pseudouridine955/2504/2580 ⇌ a 23S rRNA uridine955/2504/2580 in the intracellular. MNXR21745_i (EC 5.4.99.24), encoded by MetaCyc_GJBS_1456_MONOMER or MetaCyc_GJBS_2470_MONOMER.
- beta-D-glucose 1-phosphate(2-) ⇌ alpha-D-glucose 1-phosphate(2-) in the intracellular. MNXR37313_i, no gene assigned.
- a linear malto-oligosaccharide + phosphate ⇌ a linear malto-oligosaccharide + alpha-D-glucose 1-phosphate(2-) in the intracellular. MNXR37560_i (EC 2.4.1.1), encoded by MetaCyc_GJBS_2941_MONOMER or MetaCyc_GJBS_377_MONOMER or MetaCyc_GJBS_1553_MONOMER or MetaCyc_GJBS_2712_MONOMER.
- a long-linear glucan + phosphate ⇌ a long-linear glucan + alpha-D-glucose 1-phosphate(2-) in the intracellular. MNXR37629_i (EC 2.4.1.1), encoded by MetaCyc_GJBS_2941_MONOMER or MetaCyc_GJBS_377_MONOMER or MetaCyc_GJBS_1553_MONOMER or MetaCyc_GJBS_2712_MONOMER.
- a long-linear glucan + alpha-D-glucose ⇌ a short glucan in the intracellular. MNXR22483_i (EC 2.4.1.25), encoded by MetaCyc_GJBS_532_MONOMER.
- limit dextrin + alpha-D-glucose 1-phosphate(2-) ⇌ glycogen + phosphate in the intracellular. MNXR61973_i (EC 2.4.1.1), encoded by MetaCyc_GJBS_2941_MONOMER or MetaCyc_GJBS_377_MONOMER or MetaCyc_GJBS_1553_MONOMER or MetaCyc_GJBS_2712_MONOMER.
- H2O + glycogen ⇌ beta-D-glucose + glycogen in the intracellular. MNXR19760_i (EC 3.2.1.3), encoded by MetaCyc_GJBS_1075_MONOMER or MetaCyc_GJBS_1463_MONOMER.
- beta-D-glucose + alpha-maltoheptaose ⇌ alpha-maltohexaose + beta-maltose in the intracellular. MNXR39733_i, encoded by MetaCyc_GJBS_532_MONOMER.
- beta-D-glucose + alpha-maltotetraose ⇌ alpha-maltotriose + beta-maltose in the intracellular. MNXR39730_i (EC 2.4.1.25), encoded by MetaCyc_GJBS_532_MONOMER.
- linear maltodextrin + alpha-D-glucose ⇌ linear maltodextrin + beta-maltose in the intracellular. MNXR62566_i (EC 2.4.1.25), encoded by MetaCyc_GJBS_532_MONOMER.
- linear maltodextrin + phosphate ⇌ linear maltodextrin + alpha-D-glucose 1-phosphate(2-) in the intracellular. 1,4-alpha-D-Glucan:orthophosphate alpha-D-glucosyltransferase (EC 2.4.1.1), encoded by MetaCyc_GJBS_2941_MONOMER or MetaCyc_GJBS_377_MONOMER or MetaCyc_GJBS_1553_MONOMER or MetaCyc_GJBS_2712_MONOMER.
- H2O + alpha-D-glucose 1-phosphate(2-) ⇌ D-glucopyranose + phosphate in the intracellular. D-Glucose-1-phosphate phosphohydrolase (EC 3.1.3.10), no gene assigned.
- alpha-maltotriose + glucan ⇌ D-glucopyranose + glucan in the intracellular. MNXR62592_i (EC 2.4.1.25), encoded by MetaCyc_GJBS_532_MONOMER.
- phosphate + alpha-D-glucose ⇌ alpha-D-glucose 1-phosphate(2-) + alpha-D-glucose in the intracellular. MNXR63885_i (EC 2.4.1.1), encoded by MetaCyc_GJBS_2941_MONOMER or MetaCyc_GJBS_377_MONOMER or MetaCyc_GJBS_1553_MONOMER or MetaCyc_GJBS_2712_MONOMER.
- H2O + nigerose ⇌ 2 alpha-D-glucose in the intracellular. MNXR14470_i (EC 3.2.1.-, 3.2.1.20, 3.2.1.3), encoded by MetaCyc_GJBS_531_MONOMER.
- H2O + alpha-maltotriose ⇌ beta-maltose + alpha-D-glucose in the intracellular. MNXR39720_i (EC 3.2.1.20), no gene assigned.
- alpha-maltotetraose + alpha-D-glucose 1-phosphate(2-) ⇌ glycogen + phosphate in the intracellular. MNXR37145_i (EC 2.4.1.1), encoded by MetaCyc_GJBS_2941_MONOMER or MetaCyc_GJBS_377_MONOMER or MetaCyc_GJBS_1553_MONOMER or MetaCyc_GJBS_2712_MONOMER.
- alpha-maltotriose + alpha-D-glucose 1-phosphate(2-) ⇌ alpha-maltotetraose + phosphate in the intracellular. MNXR39737_i (EC 2.4.1.1), encoded by MetaCyc_GJBS_2941_MONOMER or MetaCyc_GJBS_377_MONOMER or MetaCyc_GJBS_1553_MONOMER or MetaCyc_GJBS_2712_MONOMER.
- H2O + limit dextrin ⇌ alpha-maltotetraose + a debranched limit dextrin in the intracellular. MNXR63884_i (EC 3.2.1.33), encoded by MetaCyc_GJBS_2287_MONOMER.
- beta-D-glucose + a debranched limit dextrin ⇌ a limit dextrin with short branches + H2O in the intracellular. MNXR19762_i (EC 3.2.1.33), no gene assigned.
- limit dextrin ⇌ a limit dextrin with short branches in the intracellular. MNXR63669_i (EC 2.4.1.25), encoded by MetaCyc_GJBS_532_MONOMER.
- H2O + a debranched limit dextrin ⇌ beta-D-glucose in the intracellular. MNXR23576_i (EC 3.2.1.3), encoded by MetaCyc_GJBS_1075_MONOMER or MetaCyc_GJBS_1463_MONOMER.
- alpha-D-glucose 1-phosphate(2-) ⇌ a debranched limit dextrin + phosphate in the intracellular. MNXR37839_i (EC 2.4.1.1), encoded by MetaCyc_GJBS_2941_MONOMER or MetaCyc_GJBS_377_MONOMER or MetaCyc_GJBS_1553_MONOMER or MetaCyc_GJBS_2712_MONOMER.
- a 23S rRNA pseudouridine2604 ⇌ a uridine2604 in 23S rRNA in the intracellular. MNXR9198_i (EC 5.4.99.21), encoded by MetaCyc_GJBS_2470_MONOMER.
- a 23S rRNA pseudouridine1911/1915/1917 ⇌ a 23S rRNA uridine1911/1915/1917 in the intracellular. MNXR21744_i (EC 5.4.99.23), encoded by MetaCyc_GJBS_2470_MONOMER.
- DNA combined with exogenous DNA to form a recombinational junction ⇌ resolution of recombinational junction formation of two intact strands in the intracellular. MNXR19655_i (EC 3.1.22.4), encoded by MetaCyc_GJBS_270_MONOMER or MetaCyc_GJBS_2845_MONOMER.
- H(+) + D-hexose 6-phosphate + ADP ⇌ D-hexose + ATP in the intracellular. ATP:D-hexose 6-phosphotransferase (EC 2.7.1.1), encoded by MetaCyc_GJBS_533_MONOMER.
- a 3'-terminal unsaturated sugar + a 5'-phosphopolynucleotide ⇌ a DNA containing abasic site in the intracellular. MNXR20028_i (EC 4.2.99.18), encoded by MetaCyc_GJBS_383_MONOMER.
- H(+) + serine zwitterion + phosphate ⇌ H(+) + O-phosphonatooxyserine(2-) + H2O in the intracellular. MNXR56429_i (EC 3.1.3.3), encoded by MetaCyc_GJBS_1723_MONOMER or MetaCyc_GJBS_2529_MONOMER.
- glycolaldehyde + 2-amino-6-(hydroxymethyl)-7,8-dihydropteridin-4-ol ⇌ 7,8-dihydromonapterin in the intracellular. MNXR62226_i (EC 4.1.2.25), encoded by MetaCyc_GJBS_2822_MONOMER.
- sedoheptulose 7-phosphate(2-) ⇌ D-glycero-D-manno-heptose 7-phosphate in the intracellular. D-glycero-beta-D-manno-heptose-7-phosphate aldose-ketose-isomerase (EC 5.3.1.28), encoded by MetaCyc_GJBS_2809_MONOMER.
- H(+) + D-glycero-beta-D-manno-heptose 1,7-bisphosphate + ADP ⇌ D-glycero-D-manno-heptose 7-phosphate + ATP in the intracellular. MNXR58824_i (EC 2.7.1.167), encoded by MetaCyc_GJBS_2329_MONOMER or MetaCyc_GJBS_2809_MONOMER.
- ATP + protein polypeptide chain ⇌ a phosphoprotein + ADP in the intracellular. ATP:protein phosphotransferase (EC 2.7.1.13, 2.7.11.1, 2.7.11.10, 2.7.11.11, 2.7.11.12, 2.7.11.13, 2.7.11.17, 2.7.11.21, 2.7.11.22, 2.7.11.24, 2.7.11.25, 2.7.11.30, 2.7.11.8, 2.7.11.9, 2.7.12.1, 2.7.12.2), encoded by MetaCyc_GJBS_377_MONOMER.
- a cis-Δ3-decenoyl-[acp] ⇌ a trans-Δ2-decenoyl-[acp] in the intracellular. MNXR20037_i (EC 5.3.3.14), no gene assigned.
- D-arabinose 5-phosphate ⇌ D-ribulose 5-phosphate(2-) in the intracellular. D-arabinose-5-phosphate aldose-ketose-isomerase (EC 5.3.1.13), encoded by MetaCyc_GJBS_369_MONOMER.
- H2O + an N-acetyl-D-galactosalaminyl-[glycoprotein] ⇌ Polysaccharide + N-acetyl-beta-D-galactosamine in the intracellular. MNXR62415_i (EC 3.2.1.52), encoded by MetaCyc_GJBS_243_MONOMER.
- a tRNA pseudouridine13 ⇌ a tRNA uridine13 in the intracellular. MNXR9192_i (EC 5.4.99.27), encoded by MetaCyc_GJBS_2525_MONOMER.
- N-acetyl-beta-D-glucosamine + 1,6-anhydro-N-acetyl-beta-muramate ⇌ N-acetyl-β-D-glucosamine(anhydrous)-N-acetylmuramate + H2O in the intracellular. MNXR63890_i (EC 3.2.1.52), encoded by MetaCyc_GJBS_243_MONOMER.
- GlcNAc-1,6-anhMurNAc-L-Ala-γ-D-Glu-DAP-D-Ala + H2O ⇌ N-acetyl-β-D-glucosamine(anhydrous)-N-acetylmuramate + L-alanyl-gamma-D-glutamyl-meso-diaminopimelate-D-alanine in the intracellular. MNXR24228_i (EC 3.5.1.28), encoded by MetaCyc_GJBS_1768_MONOMER or MetaCyc_GJBS_2436_MONOMER.
- H2O + salicyl-6-hydroxy-2-cyclohexene-on-oyl ⇌ H(+) + salicyl alcohol + 6-hydroxy-2-cyclohexen-one-carboxylate in the intracellular. MNXR22021_i (EC 3.1.1.1), encoded by MetaCyc_GJBS_2314_MONOMER.
- H2O + benzyl-6-hydroxy-2-cyclohexene-on-oyl ⇌ H(+) + benzyl alcohol + 6-hydroxy-2-cyclohexen-one-carboxylate in the intracellular. MNXR22022_i (EC 3.1.1.1), encoded by MetaCyc_GJBS_2314_MONOMER.
- tetrathionate(2-) + H2O ⇌ H(+) + elemental sulfur + trioxidosulfanidosulfate(1-) + sulfate in the intracellular. MNXR21063_i, encoded by MetaCyc_GJBS_1620_MONOMER.
- 2 H2O + 2 a phenoxyl radical of a phenolic donor ⇌ a phenolic donor + hydrogen peroxide in the intracellular. MNXR20621_i (EC 1.11.1.7), encoded by MetaCyc_GJBS_1312_MONOMER.
- H2O + beta-D-GlcpNAc-(1->4)-beta-D-GlcpNAc-(1->4)-beta-D-GlcpNAc ⇌ N-acetyl-D-glucosamine + N,N'-diacetylchitobiose in the intracellular. MNXR62645_i (EC 3.2.1.52), encoded by MetaCyc_GJBS_243_MONOMER.
- H(+) + guanosine 3',5'-bis(diphosphate) + AMP ⇌ ATP + GDP(2-) in the intracellular. MNXR55552_i (EC 2.7.6.5), encoded by MetaCyc_GJBS_1999_MONOMER.
- H2O + dGDP + an oxidized NrdH glutaredoxin-like protein ⇌ GDP(2-) + a reduced NrdH glutaredoxin-like protein in the intracellular. MNXR63988_i (EC 1.17.4.-), no gene assigned.
- H2O + dADP + an oxidized NrdH glutaredoxin-like protein ⇌ ADP + a reduced NrdH glutaredoxin-like protein in the intracellular. MNXR63987_i (EC 1.17.4.-), no gene assigned.
- CDP + an oxidized NrdH glutaredoxin-like protein ⇌ H2O + dCDP + a reduced NrdH glutaredoxin-like protein in the intracellular. MNXR62119_i (EC 1.17.4.-), no gene assigned.
- UDP + a reduced NrdH glutaredoxin-like protein ⇌ H2O + dUDP + an oxidized NrdH glutaredoxin-like protein in the intracellular. MNXR63986_i (EC 1.17.4.-), no gene assigned.
- a tRNA pseudouridine38-40 ⇌ a tRNA uridine38-40 in the intracellular. MNXR48354_i (EC 5.4.99.12), encoded by MetaCyc_GJBS_2207_MONOMER or MetaCyc_GJBS_2499_MONOMER.
- AMP + RNase II substrate with no poly-A tail ⇌ RNase II poly-A substrate mRNA in the intracellular. MNXR24324_i (EC 3.1.13.1), encoded by MetaCyc_GJBS_2665_MONOMER.
- ADP + single-stranded DNA + phosphate ⇌ a supercoiled duplex DNA + ATP in the intracellular. MNXR63871_i, encoded by MetaCyc_GJBS_2982_MONOMER or MetaCyc_GJBS_2985_MONOMER or MetaCyc_GJBS_56_MONOMER or MetaCyc_GJBS_238_MONOMER or MetaCyc_GJBS_746_MONOMER or MetaCyc_GJBS_1869_MONOMER or MetaCyc_GJBS_1996_MONOMER or MetaCyc_GJBS_2039_MONOMER or MetaCyc_GJBS_2119_MONOMER.
- S-methyl-5-thio-D-ribulose 1-phosphate(2-) ⇌ 1-methylthio-xylulose 5-phosphate: C6H11O7PS in the intracellular. RXN-14006, encoded by MetaCyc_GJBS_2467_MONOMER.
- an insertion sequence element IS30 ⇌ an insertion sequence IS30 with integrated transposon in the intracellular. MNXR24206_i (EC 2.7.7.-), encoded by MetaCyc_GJBS_2945_MONOMER or MetaCyc_GJBS_2948_MONOMER or MetaCyc_GJBS_2950_MONOMER or MetaCyc_GJBS_2979_MONOMER or MetaCyc_GJBS_2994_MONOMER or MetaCyc_GJBS_2995_MONOMER or MetaCyc_GJBS_3039_MONOMER or MetaCyc_GJBS_3135_MONOMER or MetaCyc_GJBS_3139_MONOMER or MetaCyc_GJBS_3140_MONOMER or MetaCyc_GJBS_3145_MONOMER or MetaCyc_GJBS_3152_MONOMER or MetaCyc_GJBS_3154_MONOMER or MetaCyc_GJBS_3187_MONOMER or MetaCyc_GJBS_91_MONOMER or MetaCyc_GJBS_135_MONOMER or MetaCyc_GJBS_173_MONOMER or MetaCyc_GJBS_216_MONOMER or MetaCyc_GJBS_217_MONOMER or MetaCyc_GJBS_524_MONOMER or MetaCyc_GJBS_1000_MONOMER or MetaCyc_GJBS_1045_MONOMER or MetaCyc_GJBS_1081_MONOMER or MetaCyc_GJBS_1082_MONOMER or MetaCyc_GJBS_1103_MONOMER or MetaCyc_GJBS_1104_MONOMER or MetaCyc_GJBS_1596_MONOMER or MetaCyc_GJBS_1598_MONOMER or MetaCyc_GJBS_1599_MONOMER or MetaCyc_GJBS_1622_MONOMER or MetaCyc_GJBS_1643_MONOMER or MetaCyc_GJBS_1644_MONOMER or MetaCyc_GJBS_1656_MONOMER or MetaCyc_GJBS_1657_MONOMER or MetaCyc_GJBS_1819_MONOMER or MetaCyc_GJBS_1827_MONOMER or MetaCyc_GJBS_1828_MONOMER or MetaCyc_GJBS_1864_MONOMER or MetaCyc_GJBS_1947_MONOMER or MetaCyc_GJBS_1948_MONOMER or MetaCyc_GJBS_2011_MONOMER or MetaCyc_GJBS_2113_MONOMER or MetaCyc_GJBS_2114_MONOMER.
- double-stranded DNA ⇌ a 5'-phosphooligonucleotide in the intracellular. MNXR63859_i (EC 3.1.11.5), encoded by MetaCyc_GJBS_257_MONOMER or MetaCyc_GJBS_258_MONOMER or MetaCyc_GJBS_259_MONOMER or MetaCyc_GJBS_1140_MONOMER.
- a tRNA pseudouridine55 ⇌ a tRNA uridine55 in the intracellular. MNXR9190_i (EC 5.4.99.25), encoded by MetaCyc_GJBS_980_MONOMER.
- H2O + methyl (-)-jasmonate ⇌ H(+) + methanol + jasmonate in the intracellular. MNXR62209_i (EC 3.1.1.1), encoded by MetaCyc_GJBS_2314_MONOMER.
- H(+) + methanol + indole-3-acetate ⇌ methyl indole-3-acetate + H2O in the intracellular. MNXR21002_i (EC 3.1.1.1), encoded by MetaCyc_GJBS_2314_MONOMER.
- H(+) + methanol + salicylate ⇌ methyl salicylate + H2O in the intracellular. MNXR24752_i (EC 3.1.1.1), encoded by MetaCyc_GJBS_2314_MONOMER.
- 10-formyltetrahydrofolate-4a-carbinolamine: C20H21N7O8 ⇌ q-10-formyldihydrofolate: C20H19N7O7 + H2O in the intracellular. RXN-13908, encoded by MetaCyc_GJBS_2433_MONOMER.
- 2'-deoxynucleoside 5'-phosphate (0) + ADP ⇌ ATP + deoxyribonucleoside in the intracellular. MNXR36219_i (EC 2.7.1.145), encoded by MetaCyc_GJBS_1534_MONOMER.
- a DNA segment ⇌ a DNA segment in reverse orientation in the intracellular. MNXR24194_i (EC 5.99.1.-), encoded by MetaCyc_GJBS_3226_MONOMER.
- H2O + 5-chloro-4-hydroxy-2-oxopentanoate ⇌ 5-chloro-5-deoxy-D-ribonate in the intracellular. MNXR21669_i (EC 4.2.1.-), encoded by MetaCyc_GJBS_830_MONOMER or MetaCyc_GJBS_1063_MONOMER.
- a protein with correct disulfide bonds ⇌ a protein with incorrect disulfide bonds in the intracellular. MNXR20038_i (EC 5.3.4.1), encoded by MetaCyc_GJBS_545_MONOMER or MetaCyc_GJBS_550_MONOMER or MetaCyc_GJBS_1247_MONOMER or MetaCyc_GJBS_1939_MONOMER or MetaCyc_GJBS_1944_MONOMER or MetaCyc_GJBS_2036_MONOMER or MetaCyc_GJBS_2184_MONOMER or MetaCyc_GJBS_2356_MONOMER or MetaCyc_GJBS_2638_MONOMER.
- an AP(apurinic or apyrimidinic) site created by glycosylic bond cleavage ⇌ a damaged DNA (purine or pyrimidine) in the intracellular. MNXR24139_i (EC 3.2.2.23), encoded by MetaCyc_GJBS_302_MONOMER or MetaCyc_GJBS_472_MONOMER.
- cyclobutadipyrimidine ⇌ DNA-Adjacent-Pyrimidines in the intracellular. MNXR61929_i (EC 4.1.99.3), encoded by MetaCyc_GJBS_291_MONOMER or MetaCyc_GJBS_2219_MONOMER.
- CMP + H2O ⇌ cytidine + phosphate in the intracellular. RXN-14026, encoded by MetaCyc_GJBS_307_MONOMER.
- acetoacetate + butanoyl-CoA ⇌ butyrate + acetoacetyl-CoA in the intracellular. MNXR61623_i (EC 2.8.3.9), no gene assigned.
- a peptidoglycan polymer ⇌ a peptidoglycan polymer with GlcNAc end + a peptidoglycan polymer with 1,6-anhydromuropeptide end in the intracellular. MNXR24217_i (EC 3.2.1.-), encoded by MetaCyc_GJBS_1361_MONOMER or MetaCyc_GJBS_2481_MONOMER.
- glycine + L-tyrosine zwitterion + L-aspartate(1-) + L-lysinium(1+) + L-threonine zwitterion + L-isoleucine zwitterion + L-leucine zwitterion + L-valine zwitterion + L-argininium(1+) + L-asparagine zwitterion + glutamate(1-) + L-glutamine zwitterion + L-proline + L-histidine zwitterion + L-alanine zwitterion + L-serine + L-cysteine zwitterion + L-methionine zwitterion + L-phenylalanine + L-tryptophan zwitterion + AMP + GMP(3-) + CMP + UMP(2-) + dAMP + dGMP(2-) + dCMP(2-) + dTMP + glycogen + ATP → ADP + phosphate + biomass in the biomass. BIOMASS_REACTION, no gene assigned.
- H(+) + thiamine(1+) monophosphate(2-) + ADP ⇌ ATP + thiamine(1+) in the intracellular. MNXR5103_i (EC 2.7.1.89), no gene assigned.
- H(+) + 5-(methylsulfanyl)-2,3-dioxopentyl phosphate(2-) ⇌ 5-(methylsulfanyl)-2,3-dioxopentyl phosphate(2-) in the intracellular. MNXR20759_i (EC 5.3.2.5), encoded by MetaCyc_GJBS_2467_MONOMER.
- ATP + long chain polyphosphate ⇌ long chain polyphosphate + ADP in the intracellular. MNXR20651_i (EC 2.7.4.1), encoded by MetaCyc_GJBS_2179_MONOMER.
- hydrogen peroxide + 2 Betanidin ⇌ betanidin quinone + 2 H2O + Betanidin in the intracellular. MNXR63593_i (EC 1.11.1.7), encoded by MetaCyc_GJBS_1312_MONOMER.
- H2O + beta-D-fructofuranoside ⇌ beta-D-fructofuranose + beta-D-fructofuranoside in the intracellular. MNXR63848_i (EC 3.2.1.26), encoded by MetaCyc_GJBS_3210_MONOMER.
- beta-D-fructofuranose + beta-D-glucose 6-phosphate(2-) ⇌ sucrose 6(F)-phosphate(2-) + H2O in the intracellular. MNXR19759_i (EC 3.2.1.26), encoded by MetaCyc_GJBS_3210_MONOMER.
- polypeptide ⇌ 2 polypeptide in the intracellular. MNXR19827_i (EC 3.4.11.-, 3.4.11.2, 3.4.21.-), encoded by MetaCyc_GJBS_2736_MONOMER.